Genome-scale model of Yarrowia lipolytica W29 (yhong075-sketch/iyali26_gem): Valine, leucine and isoleucine biosynthesis
Organism: Yarrowia lipolytica
24 reactions and 13 genes.

1. 2-aceto-2-hydroxybutanoate synthase (R13), EC 2.2.1.6
   pyruvate + 2-oxobutanoate -> (S)-2-acetyl-2-hydroxybutanoate + carbon dioxide  (mitochondria)
   Genes: YALI1_C00293g [YALI1C00293g] or (YALI1_C13355g [YALI1C13355g] and YALI1_C00293g [YALI1C00293g])
   Rhea 27654, 27655; KEGG R08648; MetaNetX MNXR151587

2. ketol-acid reductoisomerase (2-aceto-2-hydroxybutanoate) (R497), EC 1.1.1.86
   H+_p+1 + (S)-2-acetyl-2-hydroxybutanoate + NADPH -> NADP(+)_C21H28N7O17P3 + (2R,3R)-2,3-dihydroxy-3-methylpentanoate  (mitochondria)
   Genes: YALI1_D03952g [YALI1D03952g]
   Rhea 13493, 13494; MetaNetX MNXR145320

3. dihydroxy-acid dehydratase (2,3-dihydroxy-3-methylpentanoate) (R280), EC 4.2.1.9
   (2R,3R)-2,3-dihydroxy-3-methylpentanoate -> H2O + (S)-3-methyl-2-oxopentanoate + H+_p+1  (mitochondria)
   Genes: YALI1_C32276g [YALI1C32276g]
   MetaNetX MNXR198616

4. isoleucine transaminase (R492), EC 2.6.1.42
   2-oxoglutarate + L-isoleucine <-> L-glutamate + (S)-3-methyl-2-oxopentanoate + H+_p+1  (mitochondria)
   Genes: COBRAProtein36 [YALI1D01431g]
   Rhea 24801, 24802; KEGG R02199; MetaNetX MNXR198610

5. leucine transaminase (R521), EC 2.6.1.42, 2.6.1.1, 2.6.1.57, 2.6.1.67, 2.6.1.88, 2.6.1.6
   2-oxoglutarate + L-leucine <-> L-glutamate + 4-methyl-2-oxopentanoate  (mitochondria)
   Genes: COBRAProtein36 [YALI1D01431g]
   Rhea 18321, 18322; KEGG R01090; MetaNetX MNXR192685

6. valine transaminase, mitochondiral (R797), EC 2.6.1.42, 2.6.1.6
   2-oxoglutarate + L-valine <-> L-glutamate + 3-methyl-2-oxobutanoate  (mitochondria)
   Genes: COBRAProtein36 [YALI1D01431g]
   Rhea 24813, 24814; KEGG R01214; MetaNetX MNXR96230

7. 2-isopropylmalate synthase (R22), EC 2.3.3.13
   H2O + 3-methyl-2-oxobutanoate + acetyl-CoA -> 2-isopropylmalate + coenzyme A  (mitochondria)
   Genes: YALI1_B09592g [YALI1B09592g]
   Rhea 21524, 21525; KEGG R01213; MetaNetX MNXR188277

8. 2-oxo-4-methyl-3-carboxypentanoate decarboxylation (R27), EC 1.1.1.85
   (2S)-2-isopropyl-3-oxosuccinate -> carbon dioxide + 4-methyl-2-oxopentanoate  (mitochondria)
   Genes: COBRAProtein36 [YALI1D01431g]
   MetaNetX MNXR159004

9. 3-isopropylmalate dehydratase (R44), EC 4.2.1.33
   (2R,3S)-3-isopropylmalate <-> H2O + 2-isopropylmaleic acid + 2 H+_p+1  (cytoplasm)
   Genes: YALI1_B02345g [YALI1B02345g]
   Rhea 32287, 32288; KEGG R10170; MetaNetX MNXR113536

10. 2-isopropylmalate hydratase (R20), EC 4.2.1.33
   H2O + 2-isopropylmaleic acid + 2 H+_p+1 <-> 2-isopropylmalate  (cytoplasm)
   Genes: YALI1_B02345g [YALI1B02345g]
   MetaNetX MNXR195471

11. 3-isopropylmalate dehydrogenase (R45), EC 1.1.1.85
   (2R,3S)-3-isopropylmalate + NAD -> (2S)-2-isopropyl-3-oxosuccinate + NADH  (cytoplasm)
   Genes: COBRAProtein47 [YALI1C00464g]
   Rhea 10892, 10893; KEGG R04426; MetaNetX MNXR100878

12. 2-oxo-4-methyl-3-carboxypentanoate decarboxylation (R26), EC 1.1.1.85
   (2S)-2-isopropyl-3-oxosuccinate -> 4-methyl-2-oxopentanoate + carbon dioxide  (cytoplasm)
   Genes: COBRAProtein36 [YALI1D01431g]
   MetaNetX MNXR159004 Closed in the default model.

13. acetolactate synthase (R77), EC 1.1.1.86, 2.2.1.6
   2 pyruvate -> H+_p+1 + carbon dioxide + 2-acetyllactic acid  (mitochondria)
   Genes: YALI1_C00293g [YALI1C00293g] or (YALI1_C13355g [YALI1C13355g] and YALI1_C00293g [YALI1C00293g])
   Rhea 25249, 25250; KEGG R00006, R00226; MetaNetX MNXR146819

14. dihydroxy-acid dehydratase (2,3-dihydroxy-3-methylbutanoate) (R279), EC 4.2.1.9
   (R)-2,3-dihydroxy-3-methylbutanoate -> H2O + 3-methyl-2-oxobutanoate  (mitochondria)
   Genes: YALI1_C32276g [YALI1C32276g]
   Rhea 20936, 20937; KEGG R01209, R04441; MetaNetX MNXR97358

15. isoleucine transaminase (R491), EC 2.6.1.42
   2-oxoglutarate + L-isoleucine -> L-glutamate + (S)-3-methyl-2-oxopentanoate + H+_p+1  (cytoplasm)
   Genes: COBRAProtein36 [YALI1D01431g]
   Rhea 24801, 24802; KEGG R02199; MetaNetX MNXR198610 Closed in the default model.

16. isoleucyl-tRNA synthetase (R493), EC 6.1.1.5
   ATP + L-isoleucine + tRNA(Ile) -> AMP + diphosphate + Ile-tRNA(Ile)  (cytoplasm)
   Genes: COBRAProtein454 [YALI1A00309g]
   MetaNetX MNXR145292

17. isoleucyl-tRNA synthetase (R494), EC 6.1.1.5
   ATP + L-isoleucine + tRNA(Ile), mitchondrial -> AMP + diphosphate + Ile-tRNA(Ile)  (mitochondria)
   Genes: YALI1_C15180g [YALI1C15180g]
   MetaNetX MNXR145292

18. leucine transaminase (R520), EC 2.6.1.42, 2.6.1.1, 2.6.1.57, 2.6.1.67, 2.6.1.88, 2.6.1.6
   2-oxoglutarate + L-leucine -> L-glutamate + 4-methyl-2-oxopentanoate  (cytoplasm)
   Genes: COBRAProtein36 [YALI1D01431g]
   Rhea 18321, 18322; KEGG R01090; MetaNetX MNXR192685 Closed in the default model.

19. leucyl-tRNA synthetase (R522), EC 6.1.1.4
   ATP + L-leucine + tRNA(Leu) -> AMP + diphosphate + Leu-tRNA(Leu)  (cytoplasm)
   Genes: COBRAProtein475 [YALI1E29319g]
   MetaNetX MNXR145429

20. leucyl-tRNA synthetase (R523), EC 6.1.1.4
   ATP + L-leucine + tRNA(Leu), mitchondrial -> AMP + diphosphate + Leu-tRNA(Leu)  (mitochondria)
   Genes: YALI1_F03527g [YALI1F03527g]
   MetaNetX MNXR145429

21. valine transaminase (R796), EC 2.6.1.42, 2.6.1.6
   2-oxoglutarate + L-valine -> L-glutamate + 3-methyl-2-oxobutanoate  (cytoplasm)
   Genes: COBRAProtein36 [YALI1D01431g]
   Rhea 24813, 24814; KEGG R01214; MetaNetX MNXR96230 Closed in the default model.

22. 2-isopropylmalate synthase (R21), EC 2.3.3.13
   H2O + 3-methyl-2-oxobutanoate + acetyl-CoA -> 2-isopropylmalate + coenzyme A  (cytoplasm)
   Genes: YALI1_B09592g [YALI1B09592g]
   Rhea 21524, 21525; KEGG R01213; MetaNetX MNXR188277

23. valyl-tRNA synthetase (R798), EC 6.1.1.9
   ATP + L-valine + tRNA(Val) -> AMP + diphosphate + Val-tRNA(Val)  (cytoplasm)
   Genes: YALI1_F26873g [YALI1F26873g]
   MetaNetX MNXR146736

24. valyl-tRNA synthetase (R799), EC 6.1.1.9
   ATP + L-valine + tRNA(Val), mitchondrial -> AMP + diphosphate + Val-tRNA(Val)  (mitochondria)
   Genes: YALI1_F26873g [YALI1F26873g]
   MetaNetX MNXR146736